Path2Models BMID000000141912: genome-scale metabolic model of Chlorobaculum parvum (strain NCIB 8327)
Generated automatically from KEGG and MetaCyc with the SuBliMinaL Toolbox for the Path2Models project (PMID 24180668). The file also holds 1430 placeholder transport steps without genes, one for each metabolite, which are not listed.

The model has 1463 reactions, 2797 metabolites and 1061 genes. Metabolites by compartment: intracellular 1382, extracellular 1382, biomass 33.
The model assigns no subsystems; reactions are grouped by the KEGG pathway of their KEGG reaction, so a group may be only a fragment of its pathway. Arrows are two-way because the pipeline did not curate directions.

Subsystems (reactions, genes):
- Reactions with no subsystem: 557, 331
- Purine metabolism: 79, 76
- Pyrimidine metabolism: 70, 62
- Porphyrin and chlorophyll metabolism: 68, 90
- Fatty acid biosynthesis: 43, 15
- Glycolysis / Gluconeogenesis: 40, 44
- Pyruvate metabolism: 40, 47
- Arginine and proline metabolism: 35, 46
- Carotenoid biosynthesis: 30, 10
- Phenylalanine, tyrosine and tryptophan biosynthesis: 29, 42
- Amino sugar and nucleotide sugar metabolism: 28, 34
- Cysteine and methionine metabolism: 28, 29
- Alanine, aspartate and glutamate metabolism: 27, 42
- Citrate cycle (TCA cycle): 26, 31
- Carbon fixation pathways in prokaryotes: 26, 48
- Aminoacyl-tRNA biosynthesis: 25, 45
- Glycine, serine and threonine metabolism: 24, 32
- Valine, leucine and isoleucine biosynthesis: 24, 17
- Carbon fixation in photosynthetic organisms: 23, 38
- One carbon pool by folate: 22, 22
- Folate biosynthesis: 22, 21
- Methane metabolism: 21, 36
- Pantothenate and CoA biosynthesis: 20, 28
- Terpenoid backbone biosynthesis: 18, 24
- Lipopolysaccharide biosynthesis: 17, 24
- Nicotinate and nicotinamide metabolism: 17, 15
- Pentose phosphate pathway: 16, 32
- Glyoxylate and dicarboxylate metabolism: 16, 27
- Nitrogen metabolism: 16, 29
- Lysine biosynthesis: 16, 21
- Biotin metabolism: 16, 16
- Ubiquinone and other terpenoid-quinone biosynthesis: 14, 14
- Peptidoglycan biosynthesis: 14, 20
- Starch and sucrose metabolism: 13, 14
- Valine, leucine and isoleucine degradation: 13, 9
- Glycerophospholipid metabolism: 13, 23
- Riboflavin metabolism: 13, 15
- Fructose and mannose metabolism: 12, 21
- Histidine metabolism: 11, 18
- Propanoate metabolism: 10, 15
- Thiamine metabolism: 10, 12
- Galactose metabolism: 9, 7
- Butanoate metabolism: 9, 13
- Vitamin B6 metabolism: 9, 7
- Glycerolipid metabolism: 8, 11
- Tyrosine metabolism: 7, 5
- Streptomycin biosynthesis: 7, 13
- Chloroalkane and chloroalkene degradation: 7, 7
- D-Glutamine and D-glutamate metabolism: 6, 19
- Phenylalanine metabolism: 6, 7
- Selenocompound metabolism: 6, 5
- Inositol phosphate metabolism: 5, 4
- Glutathione metabolism: 5, 7
- Biosynthesis of unsaturated fatty acids: 5, 7
- Sulfur metabolism: 5, 8
- C5-Branched dibasic acid metabolism: 5, 9
- Lysine degradation: 5, 3
- Tryptophan metabolism: 5, 4
- Taurine and hypotaurine metabolism: 4, 12
- beta-Alanine metabolism: 4, 5
- Polyketide sugar unit biosynthesis: 4, 10
- Lipoic acid metabolism: 4, 2
- Pentose and glucuronate interconversions: 3, 5
- Ascorbate and aldarate metabolism: 3, 3
- Fatty acid degradation: 3, 7
- Cyanoamino acid metabolism: 3, 5
- Glucosinolate biosynthesis: 3, 2
- Butirosin and neomycin biosynthesis: 3, 4
- Retinol metabolism: 3, 3
- Benzoate degradation: 3, 2
- Novobiocin biosynthesis: 2, 4
- Isoquinoline alkaloid biosynthesis: 2, 2
- Tropane, piperidine and pyridine alkaloid biosynthesis: 2, 3
- Phosphonate and phosphinate metabolism: 2, 2
- D-Alanine metabolism: 2, 4
- Naphthalene degradation: 2, 1
- Nitrotoluene degradation: 2, 5
- Dioxin degradation: 2, 2
- Steroid biosynthesis: 2, 1
- Sesquiterpenoid and triterpenoid biosynthesis: 2, 1
- Biosynthesis of siderophore group nonribosomal peptides: 1, 2
- Benzoxazinoid biosynthesis: 1, 4
- Biosynthesis of vancomycin group antibiotics: 1, 3
- Tetracycline biosynthesis: 1, 4
- Aflatoxin biosynthesis: 1, 4
- Chlorocyclohexane and chlorobenzene degradation: 1, 2
- Fatty acid elongation: 1, 2
- Zeatin biosynthesis: 1, 1
- N-Glycan biosynthesis: 1, 1
- Penicillin and cephalosporin biosynthesis: 1, 1
- Biosynthesis of ansamycins: 1, 2
- Limonene and pinene degradation: 1, 1
- Toluene degradation: 1, 1
- Aminobenzoate degradation: 1, 1
- Biosynthesis of type II polyketide products: 1, 1
- Styrene degradation: 1, 1
- Xylene degradation: 1, 2

Biomass reaction BIOMASS_REACTION: glycine + L-tyrosine zwitterion + L-aspartate(1-) + L-lysinium(1+) + L-threonine zwitterion + L-isoleucine zwitterion + L-leucine zwitterion + L-valine zwitterion + L-argininium(1+) + L-asparagine zwitterion + glutamate(1-) + L-glutamine zwitterion + L-proline + L-histidine zwitterion + L-alanine zwitterion + L-serine + L-cysteine zwitterion + L-methionine zwitterion + L-phenylalanine + L-tryptophan zwitterion + AMP + GMP(3-) + CMP + UMP(2-) + dAMP + dGMP(2-) + dCMP(2-) + dTMP + glycogen + ATP => ADP + phosphate + biomass